# De Novo Triacylglycerol Biosynthesis TG(22:1(13Z)/18:1(9Z)/24:1(15Z)) (PW138570)

Organism: Mus musculus
Category: Metabolic
Propagated by homology from PW024415

## Summary
A triglyceride (TG, triacylglycerol, TAG, or triacylglyceride) is an ester derived from glycerol and three fatty acids. Triglycerides are the main constituents of body fat in humans and other animals, as well as vegetable fat. They are also present in the blood to enable the bidirectional transference of adipose fat and blood glucose from the liver, and are a major component of human skin oils. (Wikipedia) De novo biosynthesis of triglycerides is also known as the phosphatidic acid pathway, and it is mainly associated with the liver and adipose tissue. All membrane-localized enzymes are coloured dark green in the image. First, dihydroxyacetone phosphate (or glycerone phosphate) from glycolysis is used by the cytosolic enzyme glycerol-3-phosphate dehydrogenase [NAD(+)] to synthesize sn-glycerol 3-phosphate. Second, the mitochondrial outer membrane enzyme glycerol-3-phosphate acyltransferase esterifies an acyl-group to the sn-1 position of sn-glycerol 3-phosphate to form 1-acyl-sn-glycerol 3-phosphate (lysophosphatidic acid or LPA). The next three steps are localized to the endoplasmic reticulum membrane. The enzyme 1-acyl-sn-glycerol-3-phosphate acyltransferase converts LPA into phosphatidic acid (1,2-diacyl-sn-glycerol 3-phosphate) by esterifying an acyl-group to the sn-2 position of the glycerol backbone. Next, magnesium-dependent phosphatidate phosphatase catalyzes the conversion of phosphatidic acid into diacylglycerol. Last, the enzyme diacylglycerol O-acyltransferase synthesizes triacylglycerol from diacylglycerol and a fatty acyl-CoA.

## Reactions among these elements
1. Dihydroxyacetone phosphate + NADH => Glycerol 3-phosphate + NAD; catalyst: Glycerol-3-phosphate dehydrogenase [NAD(+)], cytoplasmic (Gpd1)
2. Erucoyl-CoA + Glycerol 3-phosphate => Coenzyme A + LysoPA(22:1(13Z)/0:0); catalyst: Glycerol-3-phosphate acyltransferase (Gpam)
3. LysoPA(22:1(13Z)/0:0) + Oleoyl-CoA => Coenzyme A + PA(22:1(13Z)/18:1(9Z)); catalyst: 1-Acyl-sn-glycerol-3-phosphate acyltransferase
4. PA(22:1(13Z)/18:1(9Z)) + Water => DG(22:1(13Z)/18:1(9Z)/0:0) + Phosphate; catalyst: Phosphatidate phosphatase
5. DG(22:1(13Z)/18:1(9Z)/0:0) + Nervonoyl-CoA => TG(22:1(13Z)/18:1(9Z)/24:1(15Z)) + Coenzyme A; catalyst: Diacylglycerol O-acyltransferase

## Proteins
Glycerol-3-phosphate dehydrogenase [NAD(+)], cytoplasmic (Gpd1, P13707); Glycerol-3-phosphate dehydrogenase [NAD(+)], cytoplasmic (Gpd1, Q5DTS5); Glycerol-3-phosphate acyltransferase; 1-acyl-sn-glycerol-3-phosphate acyltransferase

## Genes in the diagram
Gpam, Agpat1, Lpin1, Dgat1

## Metabolites
Coenzyme A; DG(22:1(13Z)/18:1(9Z)/0:0); Dihydroxyacetone phosphate; Erucoyl-CoA; Glycerol 3-phosphate; Hydrogen Ion; LysoPA(22:1(13Z)/0:0); NAD; NADH; Nervonoyl-CoA; Oleoyl-CoA; PA(22:1(13Z)/18:1(9Z)); Phosphate; TG(22:1(13Z)/18:1(9Z)/24:1(15Z)); Water